beta-Alanine metabolism - Pectobacterium parmentieri SCC3193
KEGG pathway pec00410
Organism: Pectobacterium parmentieri SCC3193 (Prokaryotes > Bacteria > Enterobacteria > Pectobacterium)
Genes are placed on KEGG's reference pathway by orthology. The organism may not use every step.
Class: Metabolism > Metabolism of other amino acids

[Reactions]
  Propenoyl-CoA <=> 3-Hydroxypropionyl-CoA. 3-Hydroxypropionyl-CoA <=> Propenoyl-CoA + H2O (R03045, EC 4.2.1.17). Catalysed by 3-hydroxyacyl-CoA dehydrogenase / enoyl-CoA hydratase / 3-hydroxybutyryl-CoA epimerase: W5S_1328; 3-hydroxyacyl-CoA dehydrogenase / enoyl-CoA hydratase / 3-hydroxybutyryl-CoA epimerase / enoyl-CoA isomerase: W5S_4403.
  3-Oxopropanoate => Acetyl-CoA. 3-Oxopropanoate + CoA + NAD+ <=> Acetyl-CoA + CO2 + NADH + H+ (R00705, EC 1.2.1.18, 1.2.1.27). Catalysed by malonate-semialdehyde dehydrogenase (acetylating) / methylmalonate-semialdehyde dehydrogenase: W5S_2987.
  3-Oxopropanoate => Acetyl-CoA. 3-Oxopropanoate + CoA + NADP+ <=> Acetyl-CoA + CO2 + NADPH + H+ (R00706, EC 1.2.1.18). Catalysed by malonate-semialdehyde dehydrogenase (acetylating) / methylmalonate-semialdehyde dehydrogenase: W5S_2987.
  3-Oxopropanoate <=> beta-Alanine. L-Alanine + 3-Oxopropanoate <=> Pyruvate + beta-Alanine (R00907, EC 2.6.1.18). Catalysed by beta-alanine--pyruvate transaminase: W5S_3599.
  beta-Alanine <=> 3-Oxopropanoate. beta-Alanine + 2-Oxoglutarate <=> 3-Oxopropanoate + L-Glutamate (R00908, EC 2.6.1.19). Catalysed by 4-aminobutyrate aminotransferase: W5S_2519.
  beta-Alanine => Pantothenate. ATP + (R)-Pantoate + beta-Alanine <=> AMP + Diphosphate + Pantothenate (R02473, EC 6.3.2.1). Catalysed by pantoate--beta-alanine ligase: W5S_1063.
  L-Aspartate => beta-Alanine. L-Aspartate <=> beta-Alanine + CO2 (R00489, EC 4.1.1.11). Catalysed by aspartate 1-decarboxylase: W5S_1062.
  4-Aminobutyraldehyde => 4-Aminobutanoate. 4-Aminobutyraldehyde + NAD+ + H2O <=> 4-Aminobutanoate + NADH + H+ (R02549, EC 1.2.1.19). Catalysed by aminobutyraldehyde dehydrogenase: W5S_1731.

[Compounds on the reference map, across all species]
Acetyl-CoA; L-Aspartate; Malonyl-CoA; beta-Alanine; Propanoyl-CoA; Uracil; L-Histidine; 3-Oxopropanoate; Spermidine; 4-Aminobutanoate; Malonate; Carnosine; 5,6-Dihydrouracil; 4-Aminobutyraldehyde; Spermine; Propynoate; Pantothenate; Propenoyl-CoA; 1,3-Diaminopropane; 3-Hydroxypropanoate; N-Acetyl-beta-alanine; beta-Alanyl-N(pi)-methyl-L-histidine; beta-Alanyl-CoA; 3-Ureidopropionate; D-4'-Phosphopantothenate; Quinolinate; beta-Alanyl-L-arginine; beta-Alanyl-L-lysine; 3-Aminopropanal; 3-Hydroxypropionyl-CoA; beta-Nitropropanoate; 3-Aminopropiononitrile

[Related pathways]
  Fatty acid biosynthesis; Pyrimidine metabolism; Alanine, aspartate and glutamate metabolism; Arginine and proline metabolism; Cyanoamino acid metabolism; Propanoate metabolism; Pantothenate and CoA biosynthesis
